A KEGG organism pathway
Organism: Neoundibacterium piscinae (Prokaryotes > Bacteria > Betaproteobacteria > Neoundibacterium)
Derived from the reference map by orthology, which does not show that the pathway is active here.

Reactions:
* 2-Hydroxymuconate <=> gamma-Oxalocrotonate (R03966, EC 5.3.2.6). Catalysed by 4-oxalocrotonate tautomerase: EJG51_016315.
* 2-Hydroxy-5-methyl-cis,cis-muconate <=> 2-Oxo-5-methyl-cis-muconate (R05389, EC 5.3.2.6). Catalysed by 4-oxalocrotonate tautomerase: EJG51_016315.
* 5-Carboxymethyl-2-hydroxymuconate <=> 5-Carboxy-2-oxohept-3-enedioate (R04379, EC 5.3.3.10). Catalysed by 5-carboxymethyl-2-hydroxymuconate isomerase: EJG51_005875.
* Phenol => 4-Hydroxybenzoate. 4-Hydroxybenzoate <=> Phenol + CO2 (R01238, EC 4.1.1.61). Catalysed by flavin prenyltransferase: EJG51_014840.

Name of this pathway: Degradation of aromatic compounds - Neoundibacterium piscinae
KEGG pathway upi01220
Class: Pathway map
